Lactobacillus plantarum strain K35 (Tjmoutinho/Lactobacillus): Naphthalene degradation
Organism: Lactiplantibacillus plantarum
7 reactions and 6 genes.
The model file names no subsystems; reactions are grouped by the subsystem or pathway that their identifiers have in BiGG, VMH, KEGG or MetaCyc, so a group may be only a fragment of its pathway.

1. rxn04723 (rxn04723_c), EC 1.2.1.-
   H2O + NAD + 3-Methylsalicylaldehyde <-> NADH + 2 H+ + 3-Methylsalicylate  (cytosol)
   Genes: 1590_._326_._peg_._1436

2. (2-naphthyl)methanol:NAD+ oxidoreductase (rxn04736_c), EC 1.1.1.1
   NAD + (2-Naphthyl)methanol <-> NADH + H+ + 2-Naphthaldehyde  (cytosol)
   Genes: 1590_._326_._peg_._1668 or 1590_._326_._peg_._247 or 1590_._326_._peg_._2698 or 1590_._326_._peg_._2951 or 1590_._326_._peg_._3304

3. rxn04737 (rxn04737_c), EC 1.2.1.-
   H2O + NAD + 2-Naphthaldehyde <-> NADH + 2 H+ + 2-Naphthoic acid  (cytosol)
   Genes: 1590_._326_._peg_._1436

4. salicylaldehyde:NAD+ oxidoreductase (rxn02107_c), EC 1.2.1.-, 1.2.1.65
   H2O + NAD + Salicylaldehyde <-> NADH + 2 H+ + SALC  (cytosol)
   Genes: 1590_._326_._peg_._1436

5. 1-hydroxymethylnaphthalene:NAD+ oxidoreductase (rxn04726_c), EC 1.1.1.1
   NAD + 1-Naphthalenemethanol <-> NADH + H+ + 1-Naphthaldehyde  (cytosol)
   Genes: 1590_._326_._peg_._1668 or 1590_._326_._peg_._247 or 1590_._326_._peg_._2698 or 1590_._326_._peg_._2951 or 1590_._326_._peg_._3304

6. rxn04727 (rxn04727_c), EC 1.2.1.-
   H2O + NAD + 1-Naphthaldehyde <-> NADH + 2 H+ + 1-Naphthoic acid  (cytosol)
   Genes: 1590_._326_._peg_._1436

7. rxn04744 (rxn04744_c), EC 1.2.1.-
   H2O + NAD + 4-Hydroxymethylsalicylaldehyde <-> NADH + 2 H+ + 4-Hydroxymethylsalicylate  (cytosol)
   Genes: 1590_._326_._peg_._1436

Genes: 1590_._326_._peg_._1436, 1590_._326_._peg_._1668, 1590_._326_._peg_._247, 1590_._326_._peg_._2698, 1590_._326_._peg_._2951, 1590_._326_._peg_._3304